Clostridium beijerinckii NCIMB 8052 (cgj-tang/MAMBO_MCMC_run): Methylglyoxal Metabolism
Organism: Clostridium beijerinckii NCIMB 8052
5 reactions and 5 genes.
The model file names no subsystems; reactions are grouped by the subsystem or pathway that their identifiers have in BiGG, VMH, KEGG or MetaCyc, so a group may be only a fragment of its pathway.

- (S)-lactaldehyde + NADP+ <-> H+ + methylglyoxal + NADPH in the cytosol. (S)-Lactaldehyde:NADP+ oxidoreductase (EC 1.1.1.283, 1.2.1.49), encoded by g.689.peg.3313.
- Reduced glutathione + methylglyoxal -> (R)-S-lactoylglutathionate(1-) in the cytosol. lactoylglutathione lyase (EC 4.4.1.5), encoded by g.689.peg.1082.
- H2O + (R)-S-lactoylglutathionate(1-) -> Reduced glutathione + H+ + (R)-lactate in the cytosol. hydroxyacylglutathione hydrolase (EC 3.1.2.6), encoded by g.689.peg.37.
- H+ + (R)-lactaldehyde + NADH <-> (R)-propane-1,2-diol + NAD+ in the cytosol. lacaldehyde reductase (R-propane-1,2-diol forming) (EC 1.1.1.77), encoded by g.689.peg.4631.
- Dihydroxyacetone phosphate -> methylglyoxal + phosphate in the cytosol. methylglyoxal synthase (EC 4.2.3.3), encoded by g.689.peg.1352.

Genes: g.689.peg.37, g.689.peg.3313, g.689.peg.4631, g.689.peg.1082, g.689.peg.1352